Tyrosine metabolism in Salmonella enterica subsp enterica serovar Paratyphi A str ATCC 9150
Subsystem of AGORA2 Salmonella enterica subsp enterica serovar Paratyphi A str ATCC 9150, a genome-scale metabolic model of Salmonella enterica subsp enterica serovar Paratyphi A str ATCC 9150, version 2.01. It holds 18 reactions and 30 genes.

- 3,4-Dihydroxymandelaldehyde + H+ + NADH <=> 3,4-Dihydroxyphenylethyleneglycol + NAD+ in the cytosol. 3, 4-Dihydroxyphenylethyleneglycol:NAD+ Oxidoreductase (EC 1.1.1.1), encoded by SEEPA511_RS12510 or SEEPA511_RS13450 or WP_000152556.1 or SEEPA511_RS19905.
- 3-Hydroxyphenylacetate + H+ + NADH + O2 => (3,4-dihydroxyphenyl)acetate + H2O + NAD+ in the cytosol. 3-Hydroxyphenylacetate,NADH:oxygen oxidoreductase (3-hydroxylating) (EC 1.14.13.3), encoded by SEEPA511_RS10125 or WP_076026165.1.
- (3,4-dihydroxyphenyl)acetate + O2 => 5-Carboxymethyl-2-hydroxymuconate semialdehyde + H+ in the cytosol. 3,4-dihydroxyphenylacetate 2,3-dioxygenase (EC 1.13.11.15), encoded by (WP_000516978.1 or SEEPA511_RS10145) or (WP_000516978.1 or SEEPA511_RS10145).
- 5-Carboxymethyl-2-hydroxymuconate semialdehyde + H2O + NAD+ => 5-Carboxymethyl-2-hydroxymuconate + 2 H+ + NADH in the cytosol. 4 carboxy 2 hydroxymuconate 6 semialdehyde dehydrogenase (EC 1.1.1.312), encoded by SEEPA511_RS10140 or WP_000723524.1.
- 5-Carboxymethyl-2-hydroxymuconate <=> 5-Carboxy-2-oxohept-3-enedioate in the cytosol. 5 carboxymethyl 2 hydroxymuconate delta isomerase (EC 5.3.3.10), encoded by SEEPA511_RS10150.
- 2,5-dihydroxybenzoate + O2 <=> H+ + Maleylpyruvate in the cytosol. Gentisate:oxygen 1,2-oxidoreductase (decyclizing), encoded by SEEPA511_RS15820 or WP_001289860.1.
- Maleylpyruvate <=> 3-Fumarylpyruvate in the cytosol. 3-Maleylpyruvate cis-trans-isomerase, encoded by WP_000861341.1 or WP_000969429.1.
- L-Arogenate + NAD+ <=> CO2 + NADH + L-tyrosine in the cytosol. Arogenate dehydrogenase (NAD+) (EC 1.3.1.43), encoded by 295319.3.1095_10_23.peg.
- S-Adenosyl-L-methionine + NADPH + L-tyrosine <=> 5-Deoxyadenosine + H+ + Iminoglycine + L-methionine + NADP+ + p-Cresol in the cytosol. 2-iminoacetate synthase, encoded by 295319.3.3970.peg.
- 2-Oxoglutarate + L-tyrosine <=> 3-(4-hydroxyphenyl)pyruvate + L-glutamate in the cytosol. Tyrosine Transaminase (EC 2.6.1.1, 2.6.1.5, 2.6.1.57, 2.6.1.9), encoded by 295319.3.1302_16_21.peg or 295319.3.1302_16_21.peg or 295319.3.2030_20.peg or 295319.3.3373_21.peg or 295319.3.3880_21.peg or 295319.3.4033_16.peg.
- 2 3-(4-hydroxyphenyl)pyruvate + O2 => 2 4-hydroxyphenylacetate + 2 CO2 in the cytosol. 4-Hydroxyphenylpyruvate:oxygen oxidoreductase (decarboxylating), encoded by WP_000815309.1.
- 4-hydroxyphenylacetate + H+ + NADH + O2 => (3,4-dihydroxyphenyl)acetate + H2O + NAD+ in the cytosol. 4-hydroxyphenylacetate,nadh[c]:oxygen oxidoreductase (3-hydroxylating) (EC 1.14.13.3), encoded by SEEPA511_RS10125 or WP_076026165.1.
- 2-Oxohept-3-ene-1,7-dioate + H2O => 2,4-Dihydroxyhept-2-enedioate in the cytosol. 2-oxo-hept-3-ene-1,7-dioate hydratase (EC 4.2.1.-), encoded by SEEPA511_RS10155 or WP_000884795.1.
- 2,4-Dihydroxyhept-2-enedioate => Pyruvate + Succinic semialdehyde in the cytosol. 2,4-dihydroxyhept-2-ene-1,7-dioic acid aldolase (EC 4.1.2.52), encoded by SEEPA511_RS10160.
- NAD+ + Prephenate => 3-(4-hydroxyphenyl)pyruvate + CO2 + NADH in the cytosol. prephenate dehydrogenase (EC 1.3.1.12), encoded by 295319.3.1095_10_23.peg.
- NADP+ + Prephenate => 3-(4-hydroxyphenyl)pyruvate + CO2 + NADPH in the cytosol. PrephenateNADP+ oxidoreductase(decarboxylating) (EC 1.3.1.13), encoded by SEEPA511_RS05940.
- ATP + H+ + Protein tyrosine <=> Protein Tyrosine Phosphate + ADP in the cytosol. ATP:[protein]-L-tyrosine O-phosphotransferase (receptor-type), encoded by WP_001145365.1 or WP_000981831.1.
- S-Adenosyl-L-methionine + Tyramine => N-methyltyraminium + S-Adenosyl-L-homocysteine + H+ in the cytosol. Catechol O-Methyltransferase (EC 2.1.1.6), encoded by SEEPA511_RS14950.